Cysteine Metabolism in an organism or community that the file does not name
Subsystem of P2_E9 (Mvgnu/glyclact), a genome-scale metabolic model of an organism or community that the file does not name. It holds 11 reactions and 15 genes.
The model file names no subsystems; reactions are grouped by the subsystem or pathway that their identifiers have in BiGG, VMH, KEGG or MetaCyc, so a group may be only a fragment of its pathway.

- 3-Sulfino-L-alanine + 2-Oxoglutarate + H+ ⇌ 3-Sulfinopyruvate + L-Glutamate in the cytosol. 3-sulfino-alanine transaminase (irreversible) (EC 2.6.1.1), no gene assigned. MetaNetX MNXR94980.
- Cys Gly + H2O → L-Cysteine + Glycine in the cytosol. Alanyl aminopeptidase (cys-gly) (EC 3.4.11.1, 3.4.11.2, 3.4.11.23, 3.4.13.-, 3.4.13.18), encoded by OECLPOMC_00986 or OECLPOMC_02047 or OECLPOMC_02172 or (OECLPOMC_00345 and OECLPOMC_01874 and OECLPOMC_02035 and OECLPOMC_02172). Rhea 28783, 28784; KEGG R00899; MetaNetX MNXR95828.
- L-Cysteine + H2O → Hydrogen sulfide + Ammonium + Pyruvate in the cytosol. Cysteine Desulfhydrase (EC 4.4.1.1, 4.4.1.28, 4.4.1.8), encoded by OECLPOMC_01413. Rhea 24931, 24932; KEGG R00782; MetaNetX MNXR96994.
- O-Acetyl-L-serine + Hydrogen sulfide → Acetate + L-Cysteine + H+ in the cytosol. Cysteine synthase (EC 2.5.1.47, 2.5.1.65), encoded by OECLPOMC_00833. Rhea 14829, 14830; KEGG R00897; MetaNetX MNXR97007.
- 2-Oxoglutarate + L-Cysteine → L-Glutamate + Mercaptopyruvate in the cytosol. Cysteine transaminase (EC 2.6.1.1, 2.6.1.3), encoded by OECLPOMC_00500. Rhea 17441, 17442; KEGG R00895, R00896; MetaNetX MNXR96990.
- Hydrogen cyanide + Mercaptopyruvate → H+ + Pyruvate + Thiocyanate in the cytosol. 3-mercaptopyruvate sulfurtransferase (EC 2.8.1.2), no gene assigned. Rhea 21740, 21741; KEGG R03106; MetaNetX MNXR138585.
- 3-Sulfino-L-alanine + 2-Oxoglutarate + H+ → 3-Sulfinopyruvate + L-Glutamate in the cytosol. ASPA2, encoded by OECLPOMC_00500.
- 3'-Phosphoadenylyl sulfate + Reduced thioredoxin → 2 H+ + Adenosine 3',5'-bisphosphate + Sulfite + Oxidized thioredoxin in the cytosol. Phosphoadenylyl-sulfate reductase (thioredoxin) (EC 1.8.4.8), encoded by OECLPOMC_00008 or OECLPOMC_00818 or OECLPOMC_01609 or OECLPOMC_02014. KEGG R02021; MetaNetX MNXR102376.
- Glutaredoxin (reduced) + 3'-Phosphoadenylyl sulfate → Glutaredoxin (oxidized) + 2 H+ + Adenosine 3',5'-bisphosphate + Sulfite in the cytosol. Phosphoadenylyl-sulfate reductase (glutaredoxin) (EC 1.8.4.8), encoded by OECLPOMC_01274. MetaNetX MNXR102377.
- ATP + GTP + H2O + Sulfate → Adenosine 5'-phosphosulfate + GDP + Phosphate + Diphosphate in the cytosol. Sulfate adenyltransferase (EC 2.7.7.4), no gene assigned. MetaNetX MNXR104241.
- Acetyl-CoA + L-Serine ⇌ O-Acetyl-L-serine + Coenzyme A in the cytosol. Serine O-acetyltransferase (EC 2.3.1.30), encoded by OECLPOMC_00832. Rhea 24560, 24561; KEGG R00586; MetaNetX MNXR104275.